One subsystem of Btheta_base (Unsaif/metabolic_modelling_advancements), a genome-scale metabolic model of an organism or community that the file does not name: 18 reactions and 29 genes.
The model file names no subsystems; reactions are grouped by the subsystem or pathway that their identifiers have in BiGG, VMH, KEGG or MetaCyc, so a group may be only a fragment of its pathway.

reaction | equation | compartment | EC | gene rule | PMID
Alcohol dehydrogenase (ethanol, NADP) | Ethanol + NADP+ ⇌ Acetaldehyde + H+ + NADPH | cytosol | 1.1.1.1, 1.1.1.184, 1.1.1.2 | NP_813423.1 | -
Enolase | D-Glycerate 2-phosphate ⇌ H2O + Phosphoenolpyruvate | cytosol | 4.2.1.11 | NP_813483.1 | -
Pyruvate kinase | ADP + H+ + Phosphoenolpyruvate → ATP + Pyruvate | cytosol | 2.7.1.40 | NP_811753.1 or NP_812270.1 | -
Glycine-cleavage complex | NAD+ + Dihydrolipolprotein → H+ + NADH + Lipoylprotein | cytosol | 1.8.1.4 | NP_812098.1 | -
Phosphoglycerate mutase | D-Glycerate 2-phosphate ⇌ 3-Phospho-D-glycerate | cytosol | 5.4.2.12 | NP_810573.1 or NP_811315.1 or NP_812331.1 or NP_813510.1 | -
Phosphoglycerate kinase | 3-Phospho-D-glycerate + ATP ⇌ 3-Phospho-D-glyceroyl phosphate + ADP | cytosol | 2.7.2.3 | NP_810585.1 | -
Glyceraldehyde-3-phosphate dehydrogenase | Glyceraldehyde 3-phosphate + NAD+ + Phosphate ⇌ 3-Phospho-D-glyceroyl phosphate + H+ + NADH | cytosol | 1.2.1.59 | NP_813174.1 | -
Fructose-bisphosphate aldolase | D-Fructose 1,6-bisphosphate ⇌ Dihydroxyacetone phosphate + Glyceraldehyde 3-phosphate | cytosol | 4.1.2.13 | NP_810019.1 or NP_810604.1 | -
Triose-phosphate isomerase | Dihydroxyacetone phosphate ⇌ Glyceraldehyde 3-phosphate | cytosol | 5.3.1.1 | NP_810585.1 or NP_812840.1 | -
Fructose-bisphosphatase | D-Fructose 1,6-bisphosphate + H2O → D-Fructose 6-phosphate + Phosphate | cytosol | 3.1.3.11 | NP_810141.1 | -
Phosphofructokinase | ATP + D-Fructose 6-phosphate → ADP + D-Fructose 1,6-bisphosphate + H+ | cytosol | 2.7.1.11 | NP_810015.1 or NP_810975.1 or NP_812268.1 | -
Phosphofructokinase (ppi-dependent | D-Fructose 6-phosphate + Diphosphate → D-Fructose 1,6-bisphosphate + H+ + Phosphate | cytosol | 2.7.1.90 | NP_809220.1 | -
Glucose-6-phosphate isomerase | D-Glucose 6-phosphate ⇌ D-Fructose 6-phosphate | cytosol | 5.3.1.9 | NP_811037.1 | -
Glucose-6-phosphate phosphatase | D-Glucose 6-phosphate + H2O → D-Glucose + Phosphate | cytosol | 3.1.3.9 | NP_812264.1 | -
Hexokinase (D-glucose:ATP) | ATP + D-Glucose → ADP + D-Glucose 6-phosphate + H+ | cytosol | 2.7.1.2 | NP_811017.1 or NP_811343.1 or NP_811406.1 or NP_813565.1 | -
Glycogen phosphorylase | Glycogen + Phosphate → D-Glucose 1-phosphate | cytosol | - | NP_810206.1 or NP_813214.1 | -
Glucose-1-phosphate adenylyltransferase | ATP + D-Glucose 1-phosphate + H+ → ADPglucose + Diphosphate | cytosol | 2.7.7.27 | - | -
Glycogen synthase (ADPGlc) | ADPglucose → ADP + Glycogen + H+ | cytosol | 2.4.1.21 | NP_811848.1 or NP_813218.1 | -

Genes: NP_813423.1, NP_813483.1, NP_810019.1, NP_810604.1, NP_810141.1, NP_812264.1, NP_813174.1, NP_812098.1, NP_810206.1, NP_813214.1, NP_811848.1, NP_813218.1, NP_811017.1, NP_811343.1, NP_811406.1, NP_813565.1, NP_810015.1, NP_810975.1, NP_812268.1, NP_809220.1, NP_811037.1, NP_810585.1, NP_810573.1, NP_811315.1, NP_812331.1, NP_813510.1, NP_811753.1, NP_812270.1, NP_812840.1

Subsystem: Glycolysis / Gluconeogenesis